# Peroxisome - Achromobacter sp. 77
KEGG pathway acho04146
Organism: Achromobacter sp. 77 (Prokaryotes > Bacteria > Betaproteobacteria > Achromobacter)
Genes are placed on KEGG's reference pathway by orthology. The organism may not use every step.
Only part of this genome's gene assignments is listed here.
Class: Cellular Processes > Transport and catabolism

Genes:
icd (H4P35_04760): NADP-dependent isocitrate dehydrogenase [K00031; EC 1.1.1.42]
H4P35_13780: NADP-dependent isocitrate dehydrogenase [K00031; EC 1.1.1.42]
H4P35_10190: aminotransferase class V-fold PLP-dependent enzyme [K00830; EC 2.6.1.44, 2.6.1.45, 2.6.1.51]
H4P35_11735: aminotransferase class V-fold PLP-dependent enzyme [K00830; EC 2.6.1.44, 2.6.1.45, 2.6.1.51]
H4P35_17105: malonyl-CoA decarboxylase family protein [K01578; EC 4.1.1.9]
H4P35_02980: hydroxymethylglutaryl-CoA lyase [K01640; EC 4.1.3.4]
H4P35_05165: hydroxymethylglutaryl-CoA lyase [K01640; EC 4.1.3.4]
H4P35_18465: hydroxymethylglutaryl-CoA lyase [K01640; EC 4.1.3.4]
H4P35_23820: hydroxymethylglutaryl-CoA lyase [K01640; EC 4.1.3.4]
H4P35_25315: hydroxymethylglutaryl-CoA lyase [K01640; EC 4.1.3.4]
H4P35_03610: AMP-binding protein [K01897; EC 6.2.1.3]
H4P35_03980: acyl--CoA ligase [K01897; EC 6.2.1.3]
H4P35_15525: AMP-binding protein [K01897; EC 6.2.1.3]
H4P35_17485: AMP-binding protein [K01897; EC 6.2.1.3]
H4P35_25680: AMP-binding protein [K01897; EC 6.2.1.3]
nudC (H4P35_12430): NAD(+) diphosphatase [K03426; EC 3.6.1.22]
H4P35_00425: catalase family peroxidase [K03781; EC 1.11.1.6]
H4P35_14450: catalase [K03781; EC 1.11.1.6]
H4P35_27055: catalase [K03781; EC 1.11.1.6]
H4P35_16105: superoxide dismutase [Fe] [K04564; EC 1.15.1.1]
H4P35_23105: superoxide dismutase [K04564; EC 1.15.1.1]
H4P35_14675: superoxide dismutase family protein [K04565; EC 1.15.1.1]
